Phosphatidylcholine Biosynthesis PC(18:3(9Z,12Z,15Z)/18:1(11Z)) (SMP0131009)

Organism: Mus musculus
Category: Metabolite Pathway / Metabolic

Reactions among these elements:
1. Ethanolamine + Adenosine triphosphate => O-Phosphoethanolamine + Adenosine diphosphate + Hydrogen Ion; catalyst: Choline/ethanolamine kinase (Chka)
2. Cytidine triphosphate + O-Phosphoethanolamine => Pyrophosphate + CDP-ethanolamine; catalyst: Ethanolamine-phosphate cytidylyltransferase (Pcyt2)
3. CDP-ethanolamine + DG(18:3(9Z,12Z,15Z)/18:1(11Z)/0:0) => Cytidine monophosphate + PE(18:3(9Z,12Z,15Z)/18:1(11Z)); catalyst: Choline/ethanolaminephosphotransferase
4. S-Adenosylmethionine + PE(18:3(9Z,12Z,15Z)/18:1(11Z)) => S-Adenosylhomocysteine + PE-NMe(18:3(9Z,12Z,15Z)/18:1(11Z)); catalyst: Phosphatidylethanolamine N-methyltransferase
5. PE-NMe(18:3(9Z,12Z,15Z)/18:1(11Z)) + S-Adenosylmethionine => PE-NMe2(18:3(9Z,12Z,15Z)/18:1(11Z)) + S-Adenosylhomocysteine; catalyst: Phosphatidylethanolamine N-methyltransferase
6. S-Adenosylmethionine + PE-NMe2(18:3(9Z,12Z,15Z)/18:1(11Z)) => S-Adenosylhomocysteine + PC(18:3(9Z,12Z,15Z)/18:1(11Z)); catalyst: Phosphatidylethanolamine N-methyltransferase
7. Choline + Adenosine triphosphate => Phosphorylcholine + Adenosine diphosphate; catalyst: Choline/ethanolamine kinase (Chka)
8. Phosphorylcholine + Cytidine triphosphate + Hydrogen Ion => CDP-Choline + Pyrophosphate; catalyst: Choline-phosphate cytidylyltransferase (Pcyt1a)
9. CDP-Choline + DG(18:3(9Z,12Z,15Z)/18:1(11Z)/0:0) => Cytidine monophosphate + Hydrogen Ion + PC(18:3(9Z,12Z,15Z)/18:1(11Z)); catalyst: Choline/ethanolaminephosphotransferase
10. PS(18:3(9Z,12Z,15Z)/18:1(11Z)) => PE(18:3(9Z,12Z,15Z)/18:1(11Z)) + Carbon dioxide; catalyst: Phosphatidylserine decarboxylase

Proteins:
Ethanolamine-phosphate cytidylyltransferase (Pcyt2, Q922E4); Phosphatidylethanolamine N-methyltransferase (Pemt, Q61907); Phosphatidylethanolamine N-methyltransferase (Pemt, Q8R0I1); Choline-phosphate cytidylyltransferase; Choline/ethanolamine kinase; Choline/EthanolaminePhosphoTransferase

Genes in the diagram:
Chka, Cept1

Metabolites:
Adenosine diphosphate; Adenosine triphosphate; Carbon dioxide; CDP-Choline; CDP-ethanolamine; Choline; Cytidine monophosphate; Cytidine triphosphate; DG(18:3(9Z,12Z,15Z)/18:1(11Z)/0:0); Ethanolamine; Hydrogen Ion; O-Phosphoethanolamine; PC(18:3(9Z,12Z,15Z)/18:1(11Z)); PE(18:3(9Z,12Z,15Z)/18:1(11Z)); PE-NMe(18:3(9Z,12Z,15Z)/18:1(11Z)); PE-NMe2(18:3(9Z,12Z,15Z)/18:1(11Z)); Phosphorylcholine; PS(18:3(9Z,12Z,15Z)/18:1(11Z)); Pyrophosphate; S-Adenosylhomocysteine; S-Adenosylmethionine

Summary:
Phosphatidylcholines (PC) are a class of phospholipids that incorporate a phosphocholine headgroup into a diacylglycerol backbone. They are the most abundant phospholipid in eukaryotic cell membranes and has both structural and signalling roles. In eukaryotes, there exist two phosphatidylcholine biosynthesis pathways: the Kennedy pathway and the methylation pathway. The Kennedy pathway begins with the direct phosphorylation of free choline into phosphocholine followed by conversion into CDP-choline and subsequently phosphatidylcholine. It is the major synthesis route in animals. The methylation pathway involves the 3 successive methylations of phosphatidylethanolamine to form phosphatidylcholine. The first reaction of the Kennedy pathway involves the cytosol-localized enzyme choline/ethanolamine kinase catalyzing the conversion of choline into phosphocholine. Second, choline-phosphate cytidylyltransferase, localized to the endoplasmic reticulum membrane, catalyzes the conversion of phosphocholine to CDP-choline. Last, choline/ethanolaminephosphotransferase catalyzes phosphatidylcholine biosynthesis from CDP-choline. It requires either magnesium or manganese ions as cofactors. A parallel Kennedy pathway forms phosphatidylethanolamine from ethanolamine - the only difference being a different enzyme, ethanolamine-phosphate cytidylyltransferase, catalyzing the second step. Phosphatidylethanolamine is also synthesized from phosphatidylserine in the mitochondrial membrane by phosphatidylserine decarboxylase. Phosphatidylethanolamine funnels into the methylation pathway in which phosphatidylethanolamine N-methyltransferase (PEMT) then catalyzes three sequential N-methylation steps to convert phosphatidylethanolamine to phosphatidylcholine. PEMT uses S-adenosyl-L-methionine as a methyl donor.

References:
PMID 8307580, PMID 7918629, PMID 9148929, PMID 15489334, PMID 21183079, PMID 9714798, PMID 10706593, PMID 19468303